Pyrimidine metabolism in Salmonella enterica subsp. enterica serovar Typhimurium str. 798
Subsystem of Path2Models BMID000000141244, a genome-scale metabolic model of Salmonella enterica subsp. enterica serovar Typhimurium str. 798. It holds 80 reactions and 84 genes.
The model assigns no subsystems; reactions are grouped by the KEGG pathway of their KEGG reaction, so a group may be only a fragment of its pathway. Arrows are two-way because the pipeline did not curate directions.

reaction | equation | compartment | EC | gene rule | PMID
ATP:UMP phosphotransferase | UDP + ADP <=> ATP + UMP(2-) | intracellular | 2.7.4.14, 2.7.4.22, 2.7.4.25, 2.7.4.4 | UMN798_0239 or UMN798_1018 or MetaCyc_GH9O_279_MONOMER or MetaCyc_GH9O_2533_MONOMER | -
UMP:diphosphate phospho-alpha-D-ribosyltransferase | uracil + 5-phosphoribosyl diphosphate <=> diphosphate(3-) + UMP(2-) | intracellular | 2.4.2.9 | UMN798_2696 or MetaCyc_GH9O_446_MONOMER | -
Orotidine-5'-phosphate:diphosphate phospho-alpha-D-ribosyl-transferase | orotate + 5-phosphoribosyl diphosphate <=> diphosphate(3-) + orotidine 5'-phosphate(3-) | intracellular | 2.4.2.10 | UMN798_4054 or MetaCyc_GH9O_4621_MONOMER | -
orotidine-5'-phosphate carboxy-lyase (UMP-forming) | H(+) + orotidine 5'-phosphate(3-) <=> CO(2) + UMP(2-) | intracellular | 4.1.1.23 | UMN798_1796 or MetaCyc_GH9O_1541_MONOMER | -
ATP:uridine 5'-phosphotransferase | H(+) + ADP + UMP(2-) <=> uridine + ATP | intracellular | 2.7.1.48 | UMN798_2290 or MetaCyc_GH9O_904_MONOMER | -
UTP:uridine 5'-phosphotransferase | 2 H(+) + UDP + UMP(2-) <=> UTP (3-) + uridine | intracellular | 2.7.1.48 | UMN798_2290 | -
GTP:uridine 5'-phosphotransferase | H(+) + uridine + GTP <=> H(+) + GDP(2-) + UMP(2-) | intracellular | 2.7.1.48 | UMN798_2290 or MetaCyc_GH9O_904_MONOMER | -
GTP:cytidine 5'-phosphotransferase | H(+) + cytidine + GTP <=> H(+) + GDP(2-) + CMP | intracellular | 2.7.1.-, 2.7.1.48 | UMN798_2290 | -
ITP:uridine 5'-phosphotransferase | 2 H(+) + UMP(2-) + IDP <=> uridine + ITP(3-) | intracellular | 2.7.1.48 | UMN798_2290 | -
ITP:cytidine 5'-phosphotransferase | 2 H(+) + CMP + IDP <=> cytidine + ITP(3-) | intracellular | 2.7.1.48 | UMN798_2290 | -
ATP:cytidine 5'-phosphotransferase | H(+) + CMP + ADP <=> ATP + cytidine | intracellular | 2.7.1.-, 2.7.1.48, 2.7.1.76 | UMN798_2290 | -
UTP:cytidine 5'-phosphotransferase | 2 H(+) + UDP + CMP <=> UTP (3-) + cytidine | intracellular | 2.7.1.48 | UMN798_2290 | -
dATP:cytidine 5'-phosphotransferase | H(+) + CMP + dADP <=> dATP + cytidine | intracellular | 2.7.1.48 | UMN798_2290 | -
dGTP:cytidine 5'-phosphotransferase | 2 H(+) + CMP + dGDP <=> cytidine + dGTP(3-) | intracellular | 2.7.1.48 | UMN798_2290 | -
dTTP:cytidine 5'-phosphotransferase | 2 H(+) + dTDP + CMP <=> cytidine + dTTP(3-) | intracellular | 2.7.1.48 | UMN798_2290 | -
dCTP:cytidine 5'-phosphotransferase | 2 H(+) + CMP + dCDP <=> cytidine + dCTP(3-) | intracellular | 2.7.1.48 | UMN798_2290 | -
dUTP:cytidine 5'-phosphotransferase | 2 H(+) + CMP + dUDP <=> cytidine + dUTP(3-) | intracellular | 2.7.1.48 | UMN798_2290 | -
Cytidine-5'-monophosphate phosphohydrolase | H2O + CMP <=> cytidine + phosphate | intracellular | 3.1.3.1, 3.1.3.2, 3.1.3.5 | UMN798_0539 or UMN798_2517 or UMN798_3176 or UMN798_4930 | -
Cytidine aminohydrolase | H(+) + H2O + cytidine <=> NH4(+) + uridine | intracellular | 3.5.4.5 | UMN798_2357 or MetaCyc_GH9O_831_MONOMER | -
CTP aminohydrolase | H(+) + H2O + CTP(3-) <=> UTP (3-) + NH4(+) | intracellular | 3.5.4.13 | UMN798_2289 | -
UTP:ammonia ligase (ADP-forming) | 2 H(+) + CTP(3-) + ADP + phosphate <=> UTP (3-) + NH4(+) + ATP | intracellular | 6.3.4.2 | UMN798_3210 | -
Cytosine aminohydrolase | H(+) + H2O + cytosine <=> NH4(+) + uracil | intracellular | 3.5.4.1 | UMN798_3626 or MetaCyc_GH9O_4148_MONOMER | -
dCTP aminohydrolase | H(+) + H2O + dCTP(3-) <=> NH4(+) + dUTP(3-) | intracellular | 3.5.4.13, 3.5.4.14 | UMN798_2289 or MetaCyc_GH9O_905_MONOMER | -
dUTP:uridine 5'-phosphotransferase | 2 H(+) + dUDP + UMP(2-) <=> uridine + dUTP(3-) | intracellular | 2.7.1.48 | UMN798_2290 | -
2'-Deoxyuridine 5'-triphosphate:oxydized-thioredoxin 2'-oxidoreductase | thioredoxin disulfide + H2O + dUTP(3-) <=> UTP (3-) + thioredoxin | intracellular | 1.17.4.2 | UMN798_4819 | -
2'-Deoxyuridine 5'-diphosphate:oxidized-thioredoxin 2'-oxidoreductase | thioredoxin + UDP <=> thioredoxin disulfide + H2O + dUDP | intracellular | 1.17.4.1 | UMN798_2458 or UMN798_2459 or UMN798_3050 or UMN798_3051 | -
ATP:dUDP phosphotransferase | H(+) + ATP + dUDP <=> dUTP(3-) + ADP | intracellular | 2.7.4.6 | UMN798_2726 | -
dUTP nucleotidohydrolase | H2O + dUTP(3-) <=> H(+) + diphosphate(3-) + dUMP | intracellular | 3.6.1.19, 3.6.1.23 | UMN798_4052 or UMN798_3372 or MetaCyc_GH9O_4619_MONOMER | -
ATP:dUMP phosphotransferase | dUDP + ADP <=> dUMP + ATP | intracellular | 2.7.4.14, 2.7.4.22, 2.7.4.25, 2.7.4.4, 2.7.4.9, 2.7.4.- | UMN798_1247 | -
ATP:deoxyuridine 5'-phosphotransferase | H(+) + dUMP + ADP <=> ATP + 2'-deoxyuridine | intracellular | 2.7.1.21, 2.7.1.76 | UMN798_1842 | -
Deoxycytidine aminohydrolase | H(+) + H2O + 2'-deoxycytidine <=> NH4(+) + 2'-deoxyuridine | intracellular | 3.5.4.14, 3.5.4.5 | UMN798_2357 | -
deoxyuridine:orthophosphate 2-deoxy-D-ribosyltransferase | 2'-deoxyuridine + phosphate <=> uracil + 2-deoxy-alpha-D-ribose 1-phosphate(2-) | intracellular | 2.4.2.1, 2.4.2.2, 2.4.2.23, 2.4.2.4 | UMN798_4943 or UMN798_4941 | -
thymidine:phosphate deoxy-alpha-D-ribosyltransferase | thymidine + phosphate <=> thymine + 2-deoxy-alpha-D-ribose 1-phosphate(2-) | intracellular | 2.4.2.2, 2.4.2.4 | UMN798_4941 or MetaCyc_GH9O_5737_MONOMER | -
5-Methylcytosine aminohydrolase | H(+) + H2O + 5-methylcytosine <=> NH4(+) + thymine | intracellular | 3.5.4.1 | UMN798_3626 | -
5,6-Dihydrothymine:NAD+ oxidoreductase | H(+) + NADH(2-) + thymine <=> 5,6-dihydrothymine + NAD(+) | intracellular | 1.3.1.1 | MetaCyc_GH9O_827_MONOMER | -
(S)-dihydroorotate:NAD+ oxidoreductase | H(+) + NADH(2-) + orotate <=> (S)-dihydroorotate + NAD(+) | intracellular | 1.3.1.14, 1.3.3.2, 1.3.99.11 | UMN798_1098 or MetaCyc_GH9O_2498_MONOMER | -
(S)-dihydroorotate amidohydrolase | H2O + (S)-dihydroorotate <=> H(+) + N-carbamoyl-L-aspartate(2-) | intracellular | 3.5.2.3 | UMN798_1210 or UMN798_4812 or MetaCyc_GH9O_2364_MONOMER or MetaCyc_GH9O_5584_MONOMER | -
carbamoyl-phosphate:L-aspartate carbamoyltransferase | H(+) + N-carbamoyl-L-aspartate(2-) + phosphate <=> carbamoyl phosphate(2-) + L-aspartate(1-) | intracellular | 2.1.3.2 | UMN798_4829 or UMN798_4830 or MetaCyc_GH9O_5602_MONOMER or MetaCyc_GH9O_5603_MONOMER | -
hydrogen-carbonate:L-glutamine amido-ligase (ADP-forming, carbamate-phosphorylating) | H2O + 2 ATP + L-glutamine zwitterion + bicarbonate <=> 2 H(+) + carbamoyl phosphate(2-) + 2 ADP + L-glutamate + phosphate | intracellular | 6.3.5.5 | UMN798_0074 or UMN798_0075 or MetaCyc_GH9O_81_MONOMER or MetaCyc_GH9O_82_MONOMER | -
UTP:L-glutamine amido-ligase (ADP-forming) | 2 H(+) + CTP(3-) + ADP + L-glutamate + phosphate <=> UTP (3-) + H2O + ATP + L-glutamine zwitterion | intracellular | 6.3.4.2 | UMN798_3210 or MetaCyc_GH9O_3657_MONOMER | -
UTP:RNA uridylyltransferase | diphosphate(3-) + A 3'-phosphopolynucleotide <=> UTP (3-) + A 3'-phosphopolynucleotide | intracellular | 2.7.7.48, 2.7.7.52, 2.7.7.6 | UMN798_3714 or UMN798_4063 or UMN798_4498 or UMN798_4499 | -
polyribonucleotide:phosphate uridylyltransferase | UDP + A 3'-phosphopolynucleotide <=> A 3'-phosphopolynucleotide + phosphate | intracellular | 2.7.7.8 | UMN798_3571 | -
CTP:RNA cytidylyltransferase (DNA-directed) | A 3'-phosphopolynucleotide + CTP(3-) <=> diphosphate(3-) + A 3'-phosphopolynucleotide | intracellular | 2.7.7.48, 2.7.7.6 | UMN798_3714 or UMN798_4063 or UMN798_4498 or UMN798_4499 | -
polyribonucleotide:phosphate cytidylyltransferase | CDP + A 3'-phosphopolynucleotide <=> A 3'-phosphopolynucleotide + phosphate | intracellular | 2.7.7.8 | UMN798_3571 | -
Deoxycytidine triphosphate:DNA deoxynucleotidyltransferase (DNA-directed) | diphosphate(3-) + DNA <=> dCTP(3-) + DNA | intracellular | 2.7.7.7 | UMN798_0252 or UMN798_0288 or UMN798_0528 or UMN798_0699 or UMN798_1248 or UMN798_1976 or UMN798_4172 or UMN798_4339 or UMN798_4846 or UMN798_4928 or UMN798_p0077 | -
dCTP:uridine 5'-phosphotransferase | 2 H(+) + dCDP + UMP(2-) <=> uridine + dCTP(3-) | intracellular | 2.7.1.48 | UMN798_2290 | -
2'-Deoxyuridine 5'-triphosphate:oxydized-thioredoxin 2'-oxidoreductase | thioredoxin + CTP(3-) <=> thioredoxin disulfide + H2O + dCTP(3-) | intracellular | 1.17.4.2 | UMN798_4819 | -
ATP:dCDP phosphotransferase | H(+) + ATP + dCDP <=> dCTP(3-) + ADP | intracellular | 2.7.4.6 | UMN798_2726 | -
NADPH:oxidized-thioredoxin oxidoreductase | H(+) + thioredoxin disulfide + NADPH <=> thioredoxin + NADP(+) | intracellular | 1.6.4.5, 1.8.1.9 | UMN798_0996 or MetaCyc_GH9O_2561_MONOMER | -
3-hydroxypropionate:NADP+ oxidoreductase | H(+) + 3-oxopropanoate + NADPH <=> NADP(+) + 3-hydroxypropanoate | intracellular | 1.1.1.-, 1.1.1.298 | UMN798_1576 | -
2'-Deoxycytidine diphosphate:oxidized-thioredoxin 2'-oxidoreductase | thioredoxin + CDP <=> thioredoxin disulfide + H2O + dCDP | intracellular | 1.17.4.1 | UMN798_2458 or UMN798_2459 or UMN798_3050 or UMN798_3051 or MetaCyc_GH9O_705_MONOMER or MetaCyc_GH9O_706_MONOMER or MetaCyc_GH9O_3479_MONOMER or MetaCyc_GH9O_3480_MONOMER | -
ATP:dCMP phosphotransferase | dCDP + ADP <=> dCMP(2-) + ATP | intracellular | 2.7.4.14, 2.7.4.25, 2.7.4.- | UMN798_1018 or MetaCyc_GH9O_2533_MONOMER | -
2'-Deoxycytidine 5'-monophosphate phosphohydrolase | H2O + dCMP(2-) <=> 2'-deoxycytidine + phosphate | intracellular | 3.1.3.-, 3.1.3.5 | UMN798_0539 or UMN798_2517 or UMN798_3176 or UMN798_4930 | -
dCDP nucleotidohydrolase | H2O + dCDP <=> H(+) + dCMP(2-) + phosphate | intracellular | 3.6.1.12, 3.6.1.15, 3.6.1.19, 3.6.1.6, 3.6.1.9 | UMN798_1018 | -
dATP:uridine 5'-phosphotransferase | H(+) + dADP + UMP(2-) <=> dATP + uridine | intracellular | 2.7.1.48 | UMN798_2290 | -
dGTP:uridine 5'-phosphotransferase | 2 H(+) + dGDP + UMP(2-) <=> uridine + dGTP(3-) | intracellular | 2.7.1.48 | UMN798_2290 | -
dTTP:uridine 5'-phosphotransferase | 2 H(+) + dTDP + UMP(2-) <=> uridine + dTTP(3-) | intracellular | 2.7.1.48 | UMN798_2290 | -
deoxythymidine triphosphate:DNA deoxynucleotidyltransferase (DNA-directed) | diphosphate(3-) + DNA <=> dTTP(3-) + DNA | intracellular | 2.7.7.7 | UMN798_0252 or UMN798_0288 or UMN798_0528 or UMN798_0699 or UMN798_1248 or UMN798_1976 or UMN798_4172 or UMN798_4339 or UMN798_4846 or UMN798_4928 or UMN798_p0077 | -
ATP:dTDP phosphotransferase | H(+) + dTDP + ATP <=> dTTP(3-) + ADP | intracellular | 2.7.4.6 | UMN798_2726 | -
Uridine 5'-monophosphate phosphohydrolase | H2O + UMP(2-) <=> uridine + phosphate | intracellular | 3.1.3.1, 3.1.3.2, 3.1.3.25, 3.1.3.31, 3.1.3.5, 3.1.4.16 | UMN798_0539 or UMN798_2517 or UMN798_3176 or UMN798_4930 | -
Uridine:phosphate alpha-D-ribosyltransferase | uridine + phosphate <=> uracil + alpha-D-ribose 1-phosphate(2-) | intracellular | 2.4.2.2, 2.4.2.3 | UMN798_4307 or MetaCyc_GH9O_4914_MONOMER | -
5,6-Dihydrouracil:NAD+ oxidoreductase | H(+) + NADH(2-) + uracil <=> 5,6-dihydrouracil + NAD(+) | intracellular | 1.3.1.1 | MetaCyc_GH9O_827_MONOMER | -
Uridine triphosphate pyrophosphohydrolase | H(+) + diphosphate(3-) + UMP(2-) <=> UTP (3-) + H2O | intracellular | 3.1.3.31, 3.1.4.1, 3.6.1.19, 3.6.1.23, 3.6.1.8, 3.6.1.9 | UMN798_3211 or UMN798_3372 | -
ATP:UDP phosphotransferase | H(+) + UDP + ATP <=> UTP (3-) + ADP | intracellular | 2.7.4.6 | UMN798_2726 | -
UTP phosphohydrolase | H(+) + H(+) + UDP + phosphate <=> UTP (3-) + H2O | intracellular | 3.1.3.31, 3.1.3.8, 3.6.1.15, 3.6.1.28, 3.6.1.3, 3.6.1.39, 3.6.1.5, 3.6.1.6, 3.6.1.9, 3.6.3.44, 3.6.4.1, 3.6.4.12, 3.6.4.13, 3.6.4.2, 3.6.4.8, 3.6.4.9 | - | -
CTP diphosphohydrolase (diphosphate-forming) | H2O + CTP(3-) <=> H(+) + diphosphate(3-) + CMP | intracellular | 3.6.1.-, 3.6.1.19, 3.6.1.8 | UMN798_3211 or MetaCyc_GH9O_2040_MONOMER | -
(S)-dihydroorotate:fumarate oxidoreductase | orotate + succinate(2-) <=> (S)-dihydroorotate + fumarate(2-) | intracellular | 1.3.98.1 | UMN798_1098 or MetaCyc_GH9O_2498_MONOMER | -
(S)-dihydroorotate:quinone oxidoreductase | orotate + a quinol <=> a quinone + (S)-dihydroorotate | intracellular | 1.3.5.2 | UMN798_1098 | -
5,10-Methylenetetrahydrofolate:dUMP C-methyltransferase | (6R)-5,10-methylenetetrahydrofolate + dUMP <=> dTMP + dihydrofolate(2-) | intracellular | 2.1.1.45 | UMN798_3261 or MetaCyc_GH9O_3723_MONOMER | -
ATP:dTMP phosphotransferase | dTDP + ADP <=> dTMP + ATP | intracellular | 2.7.4.12, 2.7.4.9 | UMN798_1247 or MetaCyc_GH9O_2320_MONOMER | -
Thymidylate 5'-phosphohydrolase | H2O + dTMP <=> thymidine + phosphate | intracellular | 3.1.3.35, 3.1.3.5 | UMN798_0539 or UMN798_2517 or UMN798_3176 or UMN798_4930 | -
ATP:thymidine 5'-phosphotransferase | H(+) + dTMP + ADP <=> ATP + thymidine | intracellular | 2.7.1.21 | UMN798_1842 | -
UDP-glucose glucophosphohydrolase | H2O + UDP-D-glucose(2-) <=> 2 H(+) + UMP(2-) + alpha-D-glucose 1-phosphate(2-) | intracellular | 3.6.1.45, 3.6.1.8, 3.6.1.9 | UMN798_3211 | -
UDP phosphohydrolase | UDP + H2O <=> H(+) + UMP(2-) + phosphate | intracellular | 3.1.3.31, 3.6.1.15, 3.6.1.22, 3.6.1.42, 3.6.1.5, 3.6.1.6, 3.6.1.9, 3.6.4.9 | - | -
2',3'-Cyclic UMP 3'-nucleotidohydrolase | H2O + 2',3'-cyclic UMP <=> H(+) + 3'-UMP | intracellular | 3.1.4.16 | UMN798_4767 | -
2',3'-Cyclic CMP 3'-nucleotidohydrolase | H2O + 2',3'-cyclic CMP <=> H(+) + 3'-CMP | intracellular | 3.1.4.16 | UMN798_4767 | -
ATP:CDP phosphotransferase | H(+) + CDP + ATP <=> CTP(3-) + ADP | intracellular | 2.7.4.3, 2.7.4.6 | UMN798_2726 | -
CTP phosphohydrolase | H2O + CTP(3-) <=> H(+) + CDP + phosphate | intracellular | 3.1.3.2, 3.1.3.8, 3.1.4.16, 3.1.4.37, 3.6.1.15, 3.6.1.28, 3.6.1.3, 3.6.1.5, 3.6.1.6, 3.6.1.9, 3.6.3.44, 3.6.4.1, 3.6.4.12, 3.6.4.13, 3.6.4.2, 3.6.4.8, 3.6.4.9 | - | -
ATP:CMP phosphotransferase | CDP + ADP <=> ATP + CMP | intracellular | 2.7.4.14, 2.7.4.25, 2.7.4.3 | UMN798_1018 or MetaCyc_GH9O_2533_MONOMER | -
CDP phosphohydrolase | H2O + CDP <=> H(+) + CMP + phosphate | intracellular | 3.1.3.2, 3.1.3.31, 3.1.4.16, 3.1.4.37, 3.6.1.15, 3.6.1.5, 3.6.1.6, 3.6.1.9, 3.6.4.9 | - | -